Draft network from reut: Phenylalanine, Tyrosine and Tryptophan biosynthesis
Organism: Ralstonia pseudosolanacearum GMI1000
23 reactions and 22 genes.

1. 3-deoxy-7-phosphoheptulonate synthase (DOXPHS), EC 2.5.1.54
   H2O + pep + e4p → Phosphate + H+ + 3ddah7p  (cytosol)
   Genes: (RSc2660) or (no_ortholog)

2. 3-dehydroquinate synthase (DHQTS), EC 4.2.3.4
   3ddah7p → Phosphate + dqt  (cytosol)
   Genes: RSc2969

3. 3-dehydroquinate dehydratase (DHQND), EC 4.2.1.10
   dqt → dhsk + H2O  (cytosol)
   Genes: (RSc2785) or (no_ortholog)

4. shikimate dehydrogenase (SHKDH), EC 1.1.1.25
   dhsk + Nicotinamide adenine dinucleotide phosphate - reduced + H+ ⇌ sme + Nicotinamide adenine dinucleotide phosphate  (cytosol)
   Genes: RSc2777

5. shikimate kinase (SHKK), EC 2.7.1.71
   ATP C10H12N5O13P3 + sme → H+ + ADP C10H12N5O10P2 + Shikimate 5-phosphate  (cytosol)
   Genes: RSc2970

6. 3-phosphoshikimate 1-carboxyvinyltransferase (PSHKCVT), EC 2.5.1.19
   Shikimate 5-phosphate + pep ⇌ 5-O-(1-Carboxyvinyl)-3-phosphoshikimate + Phosphate + H+  (cytosol)
   Genes: RSc0907

7. chorismate synthase (CHORS), EC 4.2.3.5
   5-O-(1-Carboxyvinyl)-3-phosphoshikimate → chor + Phosphate  (cytosol)
   Genes: RSc1566

8. chorismate mutase (CHORM), EC 5.4.99.5
   chor → phen  (cytosol)
   Genes: RSc0904

9. aromatic-amino-acid transaminase (TYRTM), EC 2.6.1.57
   asp + phen → ag + oaa  (cytosol)
   Genes: (no_ortholog) or (RSc1010)

10. prephenate dehydratase (PPNDHT), EC 4.2.1.51
   phen + H+ → CO2 + H2O + Phenylpyruvate  (cytosol)
   Genes: RSc0904

11. phenylalanine transaminase (PHETA2), EC 2.6.1.57
   akg + phe ⇌ glu + Phenylpyruvate  (cytosol)
   Genes: (no_ortholog) or (RSc1010)

12. tyrosine transaminase (TYRTA2), EC 2.6.1.57
   akg + tyr ⇌ 4hpp + glu  (cytosol)
   Genes: (no_ortholog) or (RSc1010)

13. tyrosine transaminase (TYRTA1), EC 2.6.1.9
   akg + tyr ⇌ glu + 4hpp  (cytosol)
   Genes: (RSc2951) or (RSc0905)

14. phenylalanine transaminase (PHETA1), EC 2.6.1.58
   akg + phe ⇌ ph + glu  (cytosol)

15. prephenate dehydrogenase (PPNDHG), EC 1.3.1.12
   phen + Nicotinamide adenine dinucleotide → CO2 + 4hpp + Nicotinamide adenine dinucleotide - reduced  (cytosol)
   Genes: RSc0906

16. anthranilate synthase (ANTHS), EC 4.1.3.27
   gln + chor → pyr + H+ + glu + an  (cytosol)
   Genes: RSc2881 and RSc2882

17. anthranilate phosphoribosyltransferase (ANTPRT), EC 2.4.2.18
   an + prpp → H+ + npran + Diphosphate  (cytosol)
   Genes: (RSc0378) or (RSc2884)

18. phosphoribosylanthr anilate isomerase (PRANTI), EC 5.3.1.24
   npran → 1-(2-Carboxyphenylamino)-1-deoxy-D-ribulose 5-phosphate  (cytosol)
   Genes: RSc1984

19. indole-3-glycerolphosphate synthase (IG3PS), EC 4.1.1.48
   H+ + 1-(2-Carboxyphenylamino)-1-deoxy-D-ribulose 5-phosphate → H2O + CO2 + C'-(3-Indolyl)-glycerol 3-phosphate  (cytosol)
   Genes: RSc2885

20. tryptophan synthase (TRPS3), EC 4.2.1.20
   C'-(3-Indolyl)-glycerol 3-phosphate → g3p + Indole  (cytosol)
   Genes: RSc1983 and RSc1981

21. tryptophan synthase (TRPS2), EC 4.2.1.20
   Indole + ser → trp + H2O  (cytosol)
   Genes: RSc1983 and RSc1981

22. tryptophan synthase (TRPS1), EC 4.2.1.20
   C'-(3-Indolyl)-glycerol 3-phosphate + ser → g3p + H2O + trp  (cytosol)
   Genes: RSc1983 and RSc1981

23. phenylalanine-4-hydroxylase (PHEA4H), EC 1.14.16.1
   phe + tethbp + O2 → dhbpt + tyr + H2O  (cytosol)
   Genes: RSc3355

Genes: no_ortholog, RSc1010, RSc2951, RSc0905, RSc2969, RSc1566, RSc0904, RSc2785, RSc2885, RSc2777, RSc2660, RSc2970, RSc1983, RSc1981, RSc3355, RSc2881, RSc2882, RSc0378, RSc2884, RSc0907, RSc0906, RSc1984